One subsystem of EMBL GEMs Dorea formicigenerans ATCC 27755, a genome-scale metabolic model of Dorea formicigenerans ATCC 27755: 5 reactions and 2 genes.
The model file names no subsystems; reactions are grouped by the subsystem or pathway that their identifiers have in BiGG, VMH, KEGG or MetaCyc, so a group may be only a fragment of its pathway.

1. Dehydroshikimate dehydratase, EC 4.2.1.118
   3-Dehydroshikimate -> H2O + 3,4-Dihydroxybenzoate  (cytosol)

2. Protocatechuate 3 4 dioxygenase, EC 1.13.11.3
   O2 + 3,4-Dihydroxybenzoate -> 2 H+ + Cis,cis-Butadiene-1,2,4-tricarboxylate  (cytosol)

3. MUCCY kt, EC 5.5.1.2
   H+ + Cis,cis-Butadiene-1,2,4-tricarboxylate -> 4-Carboxymuconolactone  (cytosol)

4. 4CMLCL kt, EC 4.1.1.44
   H+ + 4-Carboxymuconolactone -> CO2 + 5-Oxo-4,5-dihydrofuran-2-acetate  (cytosol)
   Genes: NQ560_RS03605 [WP_005330942_1]

5. 3-oxoadipate enol-lactone hydrolase, EC 3.1.1.24
   H2O + 5-Oxo-4,5-dihydrofuran-2-acetate -> H+ + 3-Oxoadipate  (cytosol)
   Genes: NQ560_RS04525 [WP_005335327_1]

Subsystem: Aromatic Compounds Degradation, B Ketoadipate pathway